RA10 (SystemsBioinformatics/pub-data): fatty acid salvage
Organism: Pseudomonas putida KT2440
6 reactions and 6 genes.

- ATP + CoA + decanoate => AMP + decanoyl-CoA + diphosphate in the system. decanoate--CoA ligase (EC 6.2.1.3), encoded by PP_4549 or PP_4550.
- decanoyl-CoA + ETF-Oxidized + H+ => ETF-Reduced + (2Z)-dec-2-enoyl-CoA in the system. medium-chain acyl-CoA dehydrogenase;decanoyl-CoA dehydrogenase (EC 1.3.8.7), encoded by PP_1893.
- (2Z)-dec-2-enoyl-CoA + H2O => (S)-3-hydroxydecanoyl-CoA in the system. trans-Delta2-decenoyl-CoA hydratase (EC 4.2.1.17), encoded by PP_2136. PMID 5808333, 13499425.
- (S)-3-hydroxydecanoyl-CoA + NAD+ => 3-oxodecanoyl-CoA + NADH + H+ in the system. (S)-3-hydroxydecanoyl-CoA dehydrogenase (EC 1.1.1.35), encoded by PP_2136. PMID 9003397.
- CoA + 3-oxodecanoyl-CoA => acetyl-CoA + octanoyl-CoA in the system. acetyl-CoA C-octanoyltransferase (EC 2.3.1.16), encoded by PP_2137.
- octanoyl-CoA + Malonyl-acyl-carrierprotein- + H+ => 3-oxodecanoyl-acp + CO2 + CoA in the system. beta-ketodecanoyl-[acyl-carrier-protein] synthase (EC 2.3.1.207), encoded by PP_4545. PMID 22753057.